Cardiolipin Biosynthesis CL(i-14:0/15:0/i-15:0/i-20:0) (PW234915)

Organism: Homo sapiens
Category: Metabolic

Description
Cardiolipin (CL) is an important component of the inner mitochondrial membrane where it constitutes about 20% of the total lipid composition. It is essential for the optimal function of numerous enzymes that are involved in mitochondrial energy metabolism (Wikipedia). Cardiolipin biosynthesis occurs mainly in the mitochondria, but there also exists an alternative synthesis route for CDP-diacylglycerol that takes place in the endoplasmic reticulum. This second route may supplement this pathway. All membrane-localized enzymes are coloured dark green in the image. First, dihydroxyacetone phosphate (or glycerone phosphate) from glycolysis is used by the cytosolic enzyme glycerol-3-phosphate dehydrogenase [NAD(+)] to synthesize sn-glycerol 3-phosphate. Second, the mitochondrial outer membrane enzyme glycerol-3-phosphate acyltransferase esterifies an acyl-group to the sn-1 position of sn-glycerol 3-phosphate to form 1-acyl-sn-glycerol 3-phosphate (lysophosphatidic acid or LPA). Third, the enzyme 1-acyl-sn-glycerol-3-phosphate acyltransferase converts LPA into phosphatidic acid (PA or 1,2-diacyl-sn-glycerol 3-phosphate) by esterifying an acyl-group to the sn-2 position of the glycerol backbone. PA is then transferred to the inner mitochondrial membrane to continue cardiolipin synthesis. Fourth, magnesium-dependent phosphatidate cytidylyltransferase catalyzes the conversion of PA into CDP-diacylglycerol. Fifth, CDP-diacylglycerol--glycerol-3-phosphate 3-phosphatidyltransferase synthesizes phosphatidylglycerophosphate (PGP). Sixth, phosphatidylglycerophosphatase and protein-tyrosine phosphatase dephosphorylates PGP to form phosphatidylglycerol (PG). Last, cardiolipin synthase catalyzes the synthesis of cardiolipin by transferring a phosphatidyl group from a second CDP-diacylglycerol to PG. It requires a divalent metal cation cofactor.

Reactions among these elements
1. Dihydroxyacetone phosphate + NADH => Glycerol 3-phosphate + NAD; catalyst: Glycerol-3-phosphate dehydrogenase [NAD(+)], cytoplasmic (GPD1)
2. Isotetradecanoyl-CoA + Glycerol 3-phosphate => Coenzyme A + LysoPA(i-14:0/0:0); catalyst: Glycerol-3-phosphate acyltransferase (GPAM)

Proteins
Glycerol-3-phosphate dehydrogenase [NAD(+)], cytoplasmic (GPD1, P21695); 1-Acyl-sn-glycerol-3-phosphate acyltransferase epsilon (AGPAT5, Q9NUQ2); Phosphatidate cytidylyltransferase 2 (CDS2, O95674); CDP-diacylglycerol--glycerol-3-phosphate 3-phosphatidyltransferase, mitochondrial (PGS1, Q32NB8); Phosphatidylglycerophosphatase and protein-tyrosine phosphatase 1 (PTPMT1, Q8WUK0); Cardiolipin synthase (CRLS1, Q9UJA2); Glycerol-3-phosphate acyltransferase

Genes in the diagram
GPAM

Metabolites
CDP-DG(i-15:0/i-20:0); Coenzyme A; Cytidine monophosphate; Cytidine triphosphate; Dihydroxyacetone phosphate; Glycerol 3-phosphate; Hydrogen Ion; Isotetradecanoyl-CoA; LysoPA(i-14:0/0:0); NAD; NADH; Pentadecanoyl-CoA; PG(16:0/16:0); Phosphate; Pyrophosphate; Water

References
PMID 16678169, PMID 21173190, PMID 22409430, PMID 18238778, PMID 16460752